Reactions with no subsystem in Spiroplasma chrysopicola DF-1
Subsystem of KBase model GCF_000400935.1, a genome-scale metabolic model of Spiroplasma chrysopicola DF-1. It holds 173 reactions and 129 genes.

reaction | equation | compartment | EC | gene rule | PMID
DNA replication | => DNA replication | cytosol | - | SCHRY_RS00010 and SCHRY_RS00575 and SCHRY_RS01140 and SCHRY_RS02595 and SCHRY_RS04620 and SCHRY_RS00055 and SCHRY_RS00005 and SCHRY_RS01665 and SCHRY_RS01780 and SCHRY_RS00040 and SCHRY_RS01345 and SCHRY_RS01860 and SCHRY_RS03825 and SCHRY_RS04780 and SCHRY_RS00890 and SCHRY_RS00015 and SCHRY_RS00130 and SCHRY_RS00020 and SCHRY_RS04550 and SCHRY_RS02925 and SCHRY_RS01855 and SCHRY_RS01645 and SCHRY_RS00715 and SCHRY_RS02590 | -
GramNegativeBiomass auto biomass | 35.5403 H2O + 40.1102 ATP + 0.00309647 NAD + 0.00309647 NADP + 0.00309647 CoA + 0.00309647 FAD + 0.00309647 Pyridoxal phosphate + 0.00309647 S-Adenosyl-L-methionine + 0.219088 L-Glutamate + 0.00309647 Heme + 0.00309647 Mn2+ + 0.50987 Glycine + 0.00309647 Zn2+ + 0.427934 L-Alanine + 0.135407 GTP + 0.285438 L-Lysine + 0.200831 L-Aspartate + 0.00309647 GSH + 0.00309647 Sulfate + 0.246697 L-Arginine + 0.0841036 CTP + 0.219088 L-Glutamine + 0.179456 L-Serine + 0.00309647 TPP + 0.00309647 Cu2+ + 0.127801 L-Methionine + 0.0908319 UTP + 0.00309647 Ca2+ + 0.0472019 L-Tryptophan + 0.154519 L-Phenylalanine + 0.120677 L-Tyrosine + 0.0761465 L-Cysteine + 0.00309647 Tetrahydrofolate + 0.00309647 Cl- + 0.375389 L-Leucine + 0.0228184 dATP + 0.00309647 Putrescine + 0.0792636 L-Histidine + 0.184355 L-Proline + 0.200831 L-Asparagine + 0.00309647 Co2+ + 0.352233 L-Valine + 0.211073 L-Threonine + 0.00309647 Calomide + 0.00309647 10-Formyltetrahydrofolate + 0.00309647 K+ + 0.00309647 Riboflavin + 0.00922993 dGTP + 0.00309647 Mg + 0.00309647 Spermidine + 0.241799 L-Isoleucine + 0.00309647 5-Methyltetrahydrofolate + 0.00922993 dCTP + 0.0228184 TTP + 0.00309647 Siroheme + 0.0250106 Bactoprenyl diphosphate + 0.00309647 Fe2+ + 0.00309647 fe3 + 0.00309647 ACP + 0.00309647 2-Demethylmenaquinone 8 + 0.0250106 core oligosaccharide lipid A + 0.00309647 Menaquinone 8 + 0.010648 phosphatidylethanolamine dioctadecanoyl + 0.010648 Phosphatidylglycerol dioctadecanoyl + 0.00309647 Ubiquinone-8 + 0.0250106 Peptidoglycan polymer (n subunits) + 0.010648 Diisoheptadecanoylphosphatidylethanolamine + 0.010648 Dianteisoheptadecanoylphosphatidylethanolamine + 0.010648 Diisoheptadecanoylphosphatidylglycerol + 0.010648 Dianteisoheptadecanoylphosphatidylglycerol + 0.010648 Stearoylcardiolipin (B. subtilis) + 0.010648 Isoheptadecanoylcardiolipin (B. subtilis) + 0.010648 Anteisoheptadecanoylcardiolipin (B. subtilis) + Protein biosynthesis + DNA replication + RNA transcription => 40 ADP + 39.9969 Phosphate + 0.484615 PPi + 40 H+ + 0.00309647 Dimethylbenzimidazole + 0.00309647 Cobinamide + Biomass + 0.00309647 apo-ACP + 0.0250106 Peptidoglycan polymer (n-1 subunits) | cytosol | - | - | -
Peptidoglycan subunit synthesis | Undecaprenyl-diphospho-N-acetylmuramoyl--N-acetylglucosamine-L-ala-D-glu-meso-2-6-diaminopimeloyl-D-ala-D-ala + Peptidoglycan polymer (n-1 subunits) => Bactoprenyl diphosphate + Peptidoglycan polymer (n subunits) | cytosol | - | - | -
aminopeptidase | H2O + gly-asp-L <=> Glycine + L-Aspartate | cytosol | 3.4.13.18 | SCHRY_RS01125 or SCHRY_RS04320 or SCHRY_RS02665 | -
Gly-Phe aminopeptidase | H2O + Gly-Phe <=> Glycine + L-Phenylalanine | cytosol | 3.4.11.2 | SCHRY_RS01125 or SCHRY_RS04320 or SCHRY_RS02665 | -
aminopeptidase | H2O + L-alanylglycine <=> Glycine + L-Alanine | cytosol | 3.4.13.18 | SCHRY_RS01125 or SCHRY_RS04320 or SCHRY_RS02665 | -
Gly-Try aminopeptidase | H2O + Gly-Tyr <=> Glycine + L-Tyrosine | cytosol | 3.4.11.2 | SCHRY_RS01125 or SCHRY_RS04320 or SCHRY_RS02665 | -
aminopeptidase | H2O + Gly-Gln <=> Glycine + L-Glutamine | cytosol | 3.4.13.18 | SCHRY_RS01125 or SCHRY_RS04320 or SCHRY_RS02665 | -
Gly-Cys aminopeptidase | H2O + Gly-Cys <=> Glycine + L-Cysteine | cytosol | 3.4.11.2 | SCHRY_RS01125 or SCHRY_RS04320 or SCHRY_RS02665 | -
methionyl aminopeptidase | H2O + gly-glu-L <=> L-Glutamate + Glycine | cytosol | - | SCHRY_RS01125 or SCHRY_RS04320 or SCHRY_RS02665 | -
10-Formyltetrahydrofolate:L-glutamate ligase (ADP-forming) | ATP + L-Glutamate + 10-Formyltetrahydrofolate => ADP + Phosphate + H+ + 10-Formyl-THF-L-glutamate | cytosol | 6.3.2.12, 6.3.2.17 | SCHRY_RS00700 | -
methionyl aminopeptidase | H2O + ala-L-glu-L <=> L-Glutamate + L-Alanine | cytosol | - | SCHRY_RS01125 or SCHRY_RS04320 or SCHRY_RS02665 | -
4-Hydroxy-L-glutamate:2-oxoglutarate aminotransferase | 2-Oxoglutarate + 4-Hydroxy-L-glutamate <=> L-Glutamate + 4-Hydroxy-2-oxoglutarate | cytosol | 2.6.1.23 | SCHRY_RS02740 | -
Carbamoyl-phosphate synthase arginine-specific large chain | 2 ADP + Phosphate + L-Glutamate + 3 H+ + Carbamoylphosphate => 2 H2O + 2 ATP + CO2 + L-Glutamine | cytosol | - | - | -
aminopeptidase | H2O + Ala-Gln <=> L-Alanine + L-Glutamine | cytosol | 3.4.13.18 | SCHRY_RS01125 or SCHRY_RS04320 or SCHRY_RS02665 | -
methionyl aminopeptidase | H2O + ala-L-Thr-L <=> L-Alanine + L-Threonine | cytosol | - | SCHRY_RS01125 or SCHRY_RS04320 or SCHRY_RS02665 | -
aminopeptidase | H2O + ala-L-asp-L <=> L-Alanine + L-Aspartate | cytosol | 3.4.13.18 | SCHRY_RS01125 or SCHRY_RS04320 or SCHRY_RS02665 | -
aminopeptidase | H2O + Ala-His <=> L-Alanine + L-Histidine | cytosol | 3.4.13.18 | SCHRY_RS01125 or SCHRY_RS04320 or SCHRY_RS02665 | -
methionyl aminopeptidase | H2O + H+ + met-L-ala-L <=> L-Alanine + L-Methionine | cytosol | - | SCHRY_RS01125 or SCHRY_RS04320 or SCHRY_RS02665 | -
rxn00281 | Acetyl-CoA + L-Alanine => CoA + 2-Amino-4-oxopentanoate | cytosol | 2.3.1.- | - | -
aminopeptidase | H2O + Gly-Met <=> Glycine + L-Methionine | cytosol | 3.4.13.18 | SCHRY_RS01125 or SCHRY_RS04320 or SCHRY_RS02665 | -
Gly-Leu aminopeptidase | H2O + Gly-Leu <=> Glycine + L-Leucine | cytosol | 3.4.11.2 | SCHRY_RS01125 or SCHRY_RS04320 or SCHRY_RS02665 | -
methionyl aminopeptidase | H2O + gly-asn-L <=> Glycine + L-Asparagine | cytosol | - | SCHRY_RS01125 or SCHRY_RS04320 or SCHRY_RS02665 | -
L-Aspartate:ammonia ligase (ADP-forming) | ATP + NH3 + L-Aspartate => ADP + Phosphate + H+ + L-Asparagine | cytosol | 6.3.1.4 | - | -
stearoyl-cardiolipin synthase | 2 Phosphatidylglycerol dioctadecanoyl <=> Glycerol + Stearoylcardiolipin (B. subtilis) | cytosol | - | SCHRY_RS04505 | -
isoheptadecanoyl-cardiolipin synthase | 2 Diisoheptadecanoylphosphatidylglycerol <=> Glycerol + Isoheptadecanoylcardiolipin (B. subtilis) | cytosol | - | SCHRY_RS04505 | -
anteisoheptadecanoyl-cardiolipin synthase | 2 Dianteisoheptadecanoylphosphatidylglycerol <=> Glycerol + Anteisoheptadecanoylcardiolipin (B. subtilis) | cytosol | - | SCHRY_RS04505 | -
myristoyl-cardiolipin synthase | 2 Phosphatidylglycerol ditetradecanoyl <=> Glycerol + Myristoylcardiolipin (B. subtilis) | cytosol | - | SCHRY_RS04505 | -
isohexadecanoyl-cardiolipin synthase | 2 Diisohexadecanoylphosphatidylglycerol <=> Glycerol + Isohexadecanoylcardiolipin (B. subtilis) | cytosol | - | SCHRY_RS04505 | -
isopentadecanoyl-cardiolipin synthase | 2 Diisopentadecanoylphosphatidylglycerol <=> Glycerol + Isopentadecanoylcardiolipin (B. subtilis) | cytosol | - | SCHRY_RS04505 | -
palmitoyl-cardiolipin synthase | 2 Phosphatidylglycerol dihexadecanoyl <=> Glycerol + Palmitoylcardiolipin (B. subtilis) | cytosol | - | SCHRY_RS04505 | -
isotetradecanoyl-cardiolipin synthase | 2 Diisotetradecanoylphosphatidylglycerol <=> Glycerol + Isotetradecanoylcardiolipin (B. subtilis) | cytosol | - | SCHRY_RS04505 | -
anteisopentadecanoyl-cardiolipin synthase | 2 Dianteisopentadecanoylphosphatidylglycerol <=> Glycerol + Anteisopentadecanoylcardiolipin (B. subtilis) | cytosol | - | SCHRY_RS04505 | -
anteisopentadecanoyl-glycerol-3-phosphate O-acyltransferase | Glycerol-3-phosphate + fa4coa => CoA + 1-anteisopentadecanoyl-sn-glycerol 3-phosphate | cytosol | 2.3.1.15 | SCHRY_RS04240 and SCHRY_RS02600 | -
anteisopentadecanoyl-1-acylglycerol-3-phosphate O-acyltransferase | fa4coa + 1-anteisopentadecanoyl-sn-glycerol 3-phosphate => CoA + H+ + 1,2-dianteisopentadecanoyl-sn-glycerol 3-phosphate | cytosol | 2.3.1.51 | SCHRY_RS01845 | -
anteisopentadecanoyl-phosphatidate cytidylyltransferase | CTP + 1,2-dianteisopentadecanoyl-sn-glycerol 3-phosphate <=> PPi + H+ + CDP-1,2-dianteisopentadecanoylglycerol | cytosol | 2.7.7.41 | SCHRY_RS01630 | -
anteisopentadecanoyl-CDPdiacylglycerol:sn-glycerol-3-phosphate 3-phosphatidyltransferase | Glycerol-3-phosphate + CDP-1,2-dianteisopentadecanoylglycerol <=> CMP + Dianteisopentadecanoylphosphatidylglycerophosphate | cytosol | 2.7.8.5 | SCHRY_RS02370 | -
anteisopentadecanoyl-Diacylglycerol kinase | ATP + 1,2-Dianteisopentadecanoyl-sn-glycerol <=> ADP + 1,2-dianteisopentadecanoyl-sn-glycerol 3-phosphate | cytosol | 2.7.1.107 | SCHRY_RS03060 | -
anteisoheptadecanoyl-Diacylglycerol kinase | ATP + 1,2-Dianteisoheptadecanoyl-sn-glycerol <=> ADP + 1,2-dianteisoheptadecanoyl-sn-glycerol 3-phosphate | cytosol | 2.7.1.107 | SCHRY_RS03060 | -
anteisoheptadecanoyl-phosphatidate cytidylyltransferase | CTP + 1,2-dianteisoheptadecanoyl-sn-glycerol 3-phosphate <=> PPi + H+ + CDP-1,2-dianteisoheptadecanoylglycerol | cytosol | 2.7.7.41 | SCHRY_RS01630 | -
anteisoheptadecanoyl-CDPdiacylglycerol:sn-glycerol-3-phosphate 3-phosphatidyltransferase | Glycerol-3-phosphate + CDP-1,2-dianteisoheptadecanoylglycerol <=> CMP + Dianteisoheptadecanoylphosphatidylglycerophosphate | cytosol | 2.7.8.5 | SCHRY_RS02370 | -
anteisoheptadecanoyl-Phosphatidylglycerophosphate phosphohydrolase | H2O + Dianteisoheptadecanoylphosphatidylglycerophosphate => Phosphate + H+ + Dianteisoheptadecanoylphosphatidylglycerol | cytosol | 3.1.3.27 | - | -
anteisoheptadecanoyl-CDPdiacylglycerol-serine O-phosphatidyltransferase | L-Serine + CDP-1,2-dianteisoheptadecanoylglycerol => CMP + 2 H+ + Dianteisoheptadecanoylphosphatidylserine | cytosol | 2.7.8.8 | - | -
anteisoheptadecanoyl-phosphatidylserine decarboxylase | 2 H+ + Dianteisoheptadecanoylphosphatidylserine => CO2 + Dianteisoheptadecanoylphosphatidylethanolamine | cytosol | 4.1.1.65 | - | -
8-methyl-3-oxo-nonanoyl-ACP:NADP+ oxidoreductase | NADPH + H+ + 8-methyl-3-oxo-nonanoyl-ACP <=> NADP + 8-methyl-3-hydroxy-nonanoyl-ACP | cytosol | 1.1.1.0 | SCHRY_RS02375 and SCHRY_RS03815 | -
NAD kinase (dTTP) | NAD + TTP <=> NADP + H+ + dTDP | cytosol | 2.7.1.23 | SCHRY_RS04100 | -
methionyl aminopeptidase | H2O + gly-pro-L => Glycine + L-Proline | cytosol | - | SCHRY_RS01125 or SCHRY_RS04320 or SCHRY_RS02665 | -
3-Hydroxyoctodecanoyl-ACP:NADP+ oxidoreductase | NADPH + H+ + 3-Oxooctodecanoyl-ACP <=> NADP + 3-Hydroxyoctodecanoyl-ACP | cytosol | 1.1.1.0 | SCHRY_RS02375 and SCHRY_RS03815 | -
isopentadecanoyl-Diacylglycerol kinase | ATP + 1,2-Diisopentadecanoyl-sn-glycerol <=> ADP + 1,2-diisopentadecanoyl-sn-glycerol 3-phosphate | cytosol | 2.7.1.107 | SCHRY_RS03060 | -
isopentadecanoyl-phosphatidate cytidylyltransferase | CTP + 1,2-diisopentadecanoyl-sn-glycerol 3-phosphate <=> PPi + H+ + CDP-1,2-diisopentadecanoylglycerol | cytosol | 2.7.7.41 | SCHRY_RS01630 | -
isopentadecanoyl-CDPdiacylglycerol:sn-glycerol-3-phosphate 3-phosphatidyltransferase | Glycerol-3-phosphate + CDP-1,2-diisopentadecanoylglycerol <=> CMP + Diisopentadecanoylphosphatidylglycerophosphate | cytosol | 2.7.8.5 | SCHRY_RS02370 | -
stearoyl-1-acylglycerol-3-phosphate O-acyltransferase | H+ + strcoa + 1-octadecanoyl-sn-glycerol 3-phosphate => CoA + 1,2-dioctadecanoyl-sn-glycerol 3-phosphate | cytosol | 2.3.1.51 | SCHRY_RS01845 | -
4-methyl-3-oxo-pentanoyl-ACP:NADP+ oxidoreductase | NADPH + H+ + 4-methyl-3-oxo-pentanoyl-ACP <=> NADP + 4-methyl-3-hydroxy-pentanoyl-ACP | cytosol | 1.1.1.0 | SCHRY_RS02375 and SCHRY_RS03815 | -
isopentadecanoyl-glycerol-3-phosphate O-acyltransferase | Glycerol-3-phosphate + fa3coa => CoA + 1-isopentadecanoyl-sn-glycerol 3-phosphate | cytosol | 2.3.1.15 | SCHRY_RS04240 and SCHRY_RS02600 | -
isopentadecanoyl-1-acylglycerol-3-phosphate O-acyltransferase | fa3coa + 1-isopentadecanoyl-sn-glycerol 3-phosphate => CoA + H+ + 1,2-diisopentadecanoyl-sn-glycerol 3-phosphate | cytosol | 2.3.1.51 | SCHRY_RS01845 | -
10-methyl-3-oxo-undecanoyl-ACP:NADP+ oxidoreductase | NADPH + H+ + 10-methyl-3-oxo-undecanoyl-ACP <=> NADP + 10-methyl-3-hydroxy-undecanoyl-ACP | cytosol | 1.1.1.0 | SCHRY_RS02375 and SCHRY_RS03815 | -
guanylate kinase (GMP:dATP) | H+ + dATP + GMP <=> GDP + dADP | cytosol | - | SCHRY_RS01535 | -
RNA transcription | => RNA transcription | cytosol | - | SCHRY_RS04025 and SCHRY_RS01210 and SCHRY_RS00240 and SCHRY_RS01670 and SCHRY_RS01115 and SCHRY_RS00235 and SCHRY_RS04235 and SCHRY_RS05200 and SCHRY_RS02025 | -
aminopeptidase | H2O + Ala-Leu => L-Alanine + L-Leucine | cytosol | 3.4.13.18 | SCHRY_RS01125 or SCHRY_RS04320 or SCHRY_RS02665 | -
Protein biosynthesis | => Protein biosynthesis | cytosol | - | SCHRY_RS00155 and SCHRY_RS00740 and SCHRY_RS01045 and SCHRY_RS03925 and SCHRY_RS00110 and SCHRY_RS00585 and SCHRY_RS00810 and SCHRY_RS01070 and SCHRY_RS00025 and SCHRY_RS01055 and SCHRY_RS00985 and SCHRY_RS01110 and SCHRY_RS03790 and SCHRY_RS01015 and SCHRY_RS02545 and SCHRY_RS03130 and SCHRY_RS01930 and SCHRY_RS05030 and SCHRY_RS04535 and SCHRY_RS00960 and SCHRY_RS02990 and SCHRY_RS04955 and SCHRY_RS01100 and SCHRY_RS00065 and SCHRY_RS00135 and SCHRY_RS01515 and SCHRY_RS03345 and SCHRY_RS03135 and SCHRY_RS05205 and SCHRY_RS02270 and SCHRY_RS01725 and SCHRY_RS01060 and SCHRY_RS00730 and SCHRY_RS03285 and SCHRY_RS01050 and SCHRY_RS01035 and SCHRY_RS01065 and SCHRY_RS01020 and SCHRY_RS01010 and SCHRY_RS04950 and SCHRY_RS01005 and SCHRY_RS03500 and SCHRY_RS01025 and SCHRY_RS03845 and SCHRY_RS01120 and SCHRY_RS02265 and SCHRY_RS01075 and SCHRY_RS01545 and SCHRY_RS00990 and SCHRY_RS05035 and SCHRY_RS03325 and SCHRY_RS00125 and SCHRY_RS04115 and SCHRY_RS04835 and SCHRY_RS01040 and SCHRY_RS01735 and SCHRY_RS01175 and SCHRY_RS01215 and SCHRY_RS03245 and SCHRY_RS03220 and SCHRY_RS01795 and SCHRY_RS01000 and SCHRY_RS03340 and SCHRY_RS01080 and SCHRY_RS02750 and SCHRY_RS04410 and SCHRY_RS00275 and SCHRY_RS04545 and SCHRY_RS01200 and SCHRY_RS00280 and SCHRY_RS00995 and SCHRY_RS04540 and SCHRY_RS01105 and SCHRY_RS04435 | -
14-methyl-3-oxo-pentadecanoyl-ACP:NADP+ oxidoreductase | NADPH + H+ + 14-methyl-3-oxo-pentadecanoyl-ACP <=> NADP + 14-methyl-3-hydroxy-pentadecanoyl-ACP | cytosol | 1.1.1.0 | SCHRY_RS02375 and SCHRY_RS03815 | -
isohexadecanoyl-Diacylglycerol kinase | ATP + 1,2-Diisohexadecanoyl-sn-glycerol <=> ADP + 1,2-diisohexadecanoyl-sn-glycerol 3-phosphate | cytosol | 2.7.1.107 | SCHRY_RS03060 | -
isohexadecanoyl-phosphatidate cytidylyltransferase | CTP + 1,2-diisohexadecanoyl-sn-glycerol 3-phosphate <=> PPi + H+ + CDP-1,2-diisohexadecanoylglycerol | cytosol | 2.7.7.41 | SCHRY_RS01630 | -
isohexadecanoyl-CDPdiacylglycerol:sn-glycerol-3-phosphate 3-phosphatidyltransferase | Glycerol-3-phosphate + CDP-1,2-diisohexadecanoylglycerol <=> CMP + Diisohexadecanoylphosphatidylglycerophosphate | cytosol | 2.7.8.5 | SCHRY_RS02370 | -
isoheptadecanoyl-Diacylglycerol kinase | ATP + 1,2-Diisoheptadecanoyl-sn-glycerol <=> ADP + 1,2-diisoheptadecanoyl-sn-glycerol 3-phosphate | cytosol | 2.7.1.107 | SCHRY_RS03060 | -
isoheptadecanoyl-phosphatidate cytidylyltransferase | CTP + 1,2-diisoheptadecanoyl-sn-glycerol 3-phosphate <=> PPi + H+ + CDP-1,2-diisoheptadecanoylglycerol | cytosol | 2.7.7.41 | SCHRY_RS01630 | -
isoheptadecanoyl-CDPdiacylglycerol:sn-glycerol-3-phosphate 3-phosphatidyltransferase | Glycerol-3-phosphate + CDP-1,2-diisoheptadecanoylglycerol <=> CMP + Diisoheptadecanoylphosphatidylglycerophosphate | cytosol | 2.7.8.5 | SCHRY_RS02370 | -
isoheptadecanoyl-Phosphatidylglycerophosphate phosphohydrolase | H2O + Diisoheptadecanoylphosphatidylglycerophosphate => Phosphate + H+ + Diisoheptadecanoylphosphatidylglycerol | cytosol | 3.1.3.27 | - | -
isoheptadecanoyl-CDPdiacylglycerol-serine O-phosphatidyltransferase | L-Serine + CDP-1,2-diisoheptadecanoylglycerol => CMP + 2 H+ + Diisoheptadecanoylphosphatidylserine | cytosol | 2.7.8.8 | - | -
isoheptadecanoyl-phosphatidylserine decarboxylase | 2 H+ + Diisoheptadecanoylphosphatidylserine => CO2 + Diisoheptadecanoylphosphatidylethanolamine | cytosol | 4.1.1.65 | - | -
isotetradecanoyl-glycerol-3-phosphate O-acyltransferase | Glycerol-3-phosphate + fa1coa => CoA + 1-isotetradecanoyl-sn-glycerol 3-phosphate | cytosol | 2.3.1.15 | SCHRY_RS04240 and SCHRY_RS02600 | -
isotetradecanoyl-1-acylglycerol-3-phosphate O-acyltransferase | fa1coa + 1-isotetradecanoyl-sn-glycerol 3-phosphate => CoA + H+ + 1,2-diisotetradecanoyl-sn-glycerol 3-phosphate | cytosol | 2.3.1.51 | SCHRY_RS01845 | -
isotetradecanoyl-phosphatidate cytidylyltransferase | CTP + 1,2-diisotetradecanoyl-sn-glycerol 3-phosphate <=> PPi + H+ + CDP-1,2-diisotetradecanoylglycerol | cytosol | 2.7.7.41 | SCHRY_RS01630 | -
isotetradecanoyl-CDPdiacylglycerol:sn-glycerol-3-phosphate 3-phosphatidyltransferase | Glycerol-3-phosphate + CDP-1,2-diisotetradecanoylglycerol <=> CMP + Diisotetradecanoylphosphatidylglycerophosphate | cytosol | 2.7.8.5 | SCHRY_RS02370 | -
isotetradecanoyl-Diacylglycerol kinase | ATP + 1,2-Diisotetradecanoyl-sn-glycerol <=> ADP + 1,2-diisotetradecanoyl-sn-glycerol 3-phosphate | cytosol | 2.7.1.107 | SCHRY_RS03060 | -
myristoyl-glycerol-3-phosphate O-acyltransferase | Glycerol-3-phosphate + Myristoyl-CoA => CoA + 1-tetradecanoyl-sn-glycerol 3-phosphate | cytosol | 2.3.1.15 | SCHRY_RS04240 and SCHRY_RS02600 | -
myristoyl-1-acylglycerol-3-phosphate O-acyltransferase | H+ + Myristoyl-CoA + 1-tetradecanoyl-sn-glycerol 3-phosphate => CoA + 1,2-ditetradecanoyl-sn-glycerol 3-phosphate | cytosol | 2.3.1.51 | SCHRY_RS01845 | -
rxn04132 | H2O + 5-Hydroxyisourate => CO2 + H+ + (R)-Allantoin | cytosol | - | - | -
isohexadecanoyl-glycerol-3-phosphate O-acyltransferase | Glycerol-3-phosphate + fa6coa => CoA + 1-isohexadecanoyl-sn-glycerol 3-phosphate | cytosol | 2.3.1.15 | SCHRY_RS04240 and SCHRY_RS02600 | -
isohexadecanoyl-1-acylglycerol-3-phosphate O-acyltransferase | fa6coa + 1-isohexadecanoyl-sn-glycerol 3-phosphate => CoA + H+ + 1,2-diisohexadecanoyl-sn-glycerol 3-phosphate | cytosol | 2.3.1.51 | SCHRY_RS01845 | -
D-mannose-6-phosphate aldose-ketose-isomerase | D-mannose-6-phosphate <=> D-fructose-6-phosphate | cytosol | 5.3.1.8 | SCHRY_RS00315 | -
D-glucose-6-phosphate aldose-ketose-isomerase | D-glucose-6-phosphate <=> D-fructose-6-phosphate | cytosol | 5.3.1.9 | SCHRY_RS00900 | -
beta-glucosidase (methyl-alpha-D-glucoside) | H2O + alpha-Methyl-D-glucoside <=> D-Glucose + Methanol | cytosol | 3.2.1.21 | SCHRY_RS00365 | -
beta-glucosidase | H2O + beta-Methylglucoside <=> D-Glucose + Methanol | cytosol | 3.2.1.21 | SCHRY_RS00365 | -
glycerol-3-phosphate: acyl-coa acyltransferase (16:0) | H+ + Glycerol-3-phosphate + Palmitoyl-CoA => CoA + 1-hexadecanoyl-sn-glycerol 3-phosphate | cytosol | 2.3.1.15 | SCHRY_RS04240 and SCHRY_RS02600 | -
palmitoyl-1-acylglycerol-3-phosphate O-acyltransferase | Palmitoyl-CoA + 1-hexadecanoyl-sn-glycerol 3-phosphate => CoA + 1,2-dihexadecanoyl-sn-glycerol 3-phosphate | cytosol | 2.3.1.51 | SCHRY_RS01845 | -
Dihydrolipoamide:NAD+ oxidoreductase | NAD + Dihydrolipoamide <=> NADH + H+ + Lipoamide | cytosol | 1.8.1.4 | SCHRY_RS01410 | -
6-methyl-3-oxo-heptanoyl-ACP:NADP+ oxidoreductase | NADPH + H+ + 6-methyl-3-oxo-heptanoyl-ACP <=> NADP + 6-methyl-3-hydroxy-heptanoyl-ACP | cytosol | 1.1.1.0 | SCHRY_RS02375 and SCHRY_RS03815 | -
6-phospho-beta-D-glucosyl-(1->4)-D-glucose 6-phosphoglucohydrolase | H2O + cellobiose 6-phoshate => D-Glucose + D-glucose-6-phosphate | cytosol | 3.2.1.86 | SCHRY_RS00395 | -
rxn04133 | H2O + 5-Hydroxyisourate => CO2 + H+ + Allantoin | cytosol | - | - | -
12-methyl-3-oxo-tridecanoyl-ACP:NADP+ oxidoreductase | NADPH + H+ + 12-methyl-3-oxo-tridecanoyl-ACP <=> NADP + 12-methyl-3-hydroxy-tridecanoyl-ACP | cytosol | 1.1.1.0 | SCHRY_RS02375 and SCHRY_RS03815 | -
4-amino-5-hydroxymethyl-2-methylpyrimidine synthetase | H2O + AIR => 0.5 O2 + Phosphate + H+ + Glycolaldehyde + Toxopyrimidine | cytosol | - | - | -
coproporphyrinogen oxidase | 2 O2 + 2 H+ + CoproporphyrinogenIII => 2 CO2 + 2 H2O2 + ProtoporphyrinogenIX | cytosol | - | - | -
4-hydroxy-benzyl-alcohol dehydrogenase | NAD + 4-Hydroxy-benzylalcohol => NADH + H+ + p-Hydroxybenzaldehyde | cytosol | - | - | -
Enoyl-CoA hydratase/aldolase | Acetyl-CoA + p-Hydroxybenzaldehyde => H2O + 4-Coumaroyl-CoA | cytosol | - | - | -
rxn12008 | Isopentenyldiphosphate + all-trans-Heptaprenyl diphosphate => PPi + H+ + Farnesylfarnesylgeraniol | cytosol | 2.5.1.- | - | -
2-Aminobenzoate carboxy-lyase | H+ + Anthranilate => CO2 + Aniline | cytosol | 4.1.1.24 | - | -
4-Aminobenzoate carboxy-lyase | CO2 + Aniline => H+ + ABEE | cytosol | 4.1.1.24 | - | -
2-Deoxyuridine,2-oxoglutarate:oxygen oxidoreductase (2'-hydroxylating) | CO2 + Succinate + Uridine => O2 + 2-Oxoglutarate + Deoxyuridine | cytosol | 1.14.11.3 | - | -
menaquinone biosynthesis protein-related | 2-Oxoglutarate + H+ + Isochorismate => CO2 + Pyruvate + SHCHC | cytosol | 2.5.1.64, 4.1.1.71, 4.1.3.- | - | -
3-deoxy-D-manno-octulosonate D-arabinose-lyase (pyruvate-forming) | Pyruvate + D-Arabinose => KDO | cytosol | 4.1.2.23 | - | -
2-Acetolactate pyruvate-lyase (carboxylating) | Pyruvate + 2-Hydroxyethyl-ThPP => TPP + ALCTT | cytosol | 2.2.1.6 | - | -
Nitrogen:(NAD) oxidoreductase (N2O-forming) | H2O + NAD + N2 => NADH + H+ + Nitrous oxide | cytosol | 1.7.99.6 | - | -
(S)-2-methylbutanoyl-CoA:oxygen 2,3-oxidoreductase | 2 H2O + 2 Tiglyl-CoA => O2 + 2 2-Methylbutyryl-CoA | cytosol | 1.3.99.2 | - | -
2-methylbutanoyl-CoA:[acyl-carrier-protein] transferase | 2-Methylbutyryl-CoA + ACP => CoA + H+ + 2-methylbutyryl-ACP | cytosol | 2.3.1.0 | - | -
4-methyl-3-oxo-hexanoyl-ACP:malonyl-[acyl-carrier-protein] C-acyltransferase (decarboxylating) | Malonyl-acyl-carrierprotein- + 2-methylbutyryl-ACP => CO2 + ACP + 4-methyl-3-oxo-hexanoyl-ACP | cytosol | 2.3.1.0 | - | -
3-methylbutanoyl-CoA:[acyl-carrier-protein] transferase | Isovaleryl-CoA + ACP => CoA + H+ + isovaleryl-ACP | cytosol | 2.3.1.0 | - | -
3-methylbutanoyl-ACP:malonyl-[acyl-carrier-protein] C-acyltransferase (decarboxylating) | Malonyl-acyl-carrierprotein- + isovaleryl-ACP => CO2 + ACP + 5-methyl-3-oxo-hexanoyl-ACP | cytosol | 2.3.1.0 | - | -
5-methyl-3-oxo-hexanoyl-ACP:NADP+ oxidoreductase | NADPH + H+ + 5-methyl-3-oxo-hexanoyl-ACP <=> NADP + 5-methyl-3-hydroxy-hexanoyl-ACP | cytosol | 1.1.1.0 | SCHRY_RS02375 and SCHRY_RS03815 | -
5-methyl-3-hydroxy-hexanoyl-ACP hydro-lyase | 5-methyl-3-hydroxy-hexanoyl-ACP => H2O + 5-methyl-trans-hex-2-enoyl-ACP | cytosol | 4.2.1.0 | - | -
5-methyl-trans-hex-2-enoyl-ACP:NADP+ oxidoreductase (A-specific) | NADPH + H+ + 5-methyl-trans-hex-2-enoyl-ACP => NADP + 5-methyl-hexanoyl-ACP | cytosol | 1.3.1.0 | - | -
5-methyl-hexanoyl-ACP:malonyl-[acyl-carrier-protein] C-acyltransferase (decarboxylating) | Malonyl-acyl-carrierprotein- + 5-methyl-hexanoyl-ACP => CO2 + ACP + 7-methyl-3-oxo-octanoyl-ACP | cytosol | 2.3.1.0 | - | -
7-methyl-3-oxo-octanoyl-ACP:NADP+ oxidoreductase | NADPH + H+ + 7-methyl-3-oxo-octanoyl-ACP <=> NADP + 7-methyl-3-hydroxy-octanoyl-ACP | cytosol | 1.1.1.0 | SCHRY_RS02375 and SCHRY_RS03815 | -
7-methyl-3-hydroxy-octanoyl-ACP hydro-lyase | 7-methyl-3-hydroxy-octanoyl-ACP => H2O + 7-methyl-trans-oct-2-enoyl-ACP | cytosol | 4.2.1.0 | - | -
7-methyl-trans-oct-2-enoyl-ACP:NADP+ oxidoreductase (A-specific) | NADPH + H+ + 7-methyl-trans-oct-2-enoyl-ACP => NADP + 7-methyl-octanoyl-ACP | cytosol | 1.3.1.0 | - | -
7-methyl-octanoyl-ACP:malonyl-[acyl-carrier-protein] C-acyltransferase (decarboxylating) | Malonyl-acyl-carrierprotein- + 7-methyl-octanoyl-ACP => CO2 + ACP + 9-methyl-3-oxo-decanoyl-ACP | cytosol | 2.3.1.0 | - | -
9-methyl-3-oxo-decanoyl-ACP:NADP+ oxidoreductase | NADPH + H+ + 9-methyl-3-oxo-decanoyl-ACP <=> NADP + 9-methyl-3-hydroxy-decanoyl-ACP | cytosol | 1.1.1.0 | SCHRY_RS02375 and SCHRY_RS03815 | -
9-methyl-3-hydroxy-decanoyl-ACP hydro-lyase | 9-methyl-3-hydroxy-decanoyl-ACP => H2O + 9-methyl-trans-dec-2-enoyl-ACP | cytosol | 4.2.1.0 | - | -
9-methyl-trans-dec-2-enoyl-ACP:NADP+ oxidoreductase (A-specific) | NADPH + H+ + 9-methyl-trans-dec-2-enoyl-ACP => NADP + 9-methyl-decanoyl-ACP | cytosol | 1.3.1.0 | - | -
9-methyl-decanoyl-ACP:malonyl-[acyl-carrier-protein] C-acyltransferase (decarboxylating) | Malonyl-acyl-carrierprotein- + 9-methyl-decanoyl-ACP => CO2 + ACP + 11-methyl-3-oxo-dodecanoyl-ACP | cytosol | 2.3.1.0 | - | -
11-methyl-3-oxo-dodecanoyl-ACP:NADP+ oxidoreductase | NADPH + H+ + 11-methyl-3-oxo-dodecanoyl-ACP <=> NADP + 11-methyl-3-hydroxy-dodecanoyl-ACP | cytosol | 1.1.1.0 | SCHRY_RS02375 and SCHRY_RS03815 | -
11-methyl-3-hydroxy-dodecanoyl-ACP hydro-lyase | 11-methyl-3-hydroxy-dodecanoyl-ACP => H2O + 11-methyl-trans-dodec-2-enoyl-ACP | cytosol | 4.2.1.0 | - | -
11-methyl-trans-dodec-2-enoyl-ACP:NADP+ oxidoreductase (A-specific) | NADPH + H+ + 11-methyl-trans-dodec-2-enoyl-ACP => NADP + 11-methyl-dodecanoyl-ACP | cytosol | 1.3.1.0 | - | -
11-methyl-dodecanoyl-ACP:malonyl-[acyl-carrier-protein] C-acyltransferase (decarboxylating) | Malonyl-acyl-carrierprotein- + 11-methyl-dodecanoyl-ACP => CO2 + ACP + 13-methyl-3-oxo-tetra-decanoyl-ACP | cytosol | 2.3.1.0 | - | -
13-methyl-3-oxo-tetra-decanoyl-ACP:NADP+ oxidoreductase | NADPH + H+ + 13-methyl-3-oxo-tetra-decanoyl-ACP <=> NADP + 13-methyl-3-hydroxy-tetra-decanoyl-ACP | cytosol | 1.1.1.0 | SCHRY_RS02375 and SCHRY_RS03815 | -
13-methyl-3-hydroxy-tetra-decanoyl-ACP hydro-lyase | 13-methyl-3-hydroxy-tetra-decanoyl-ACP => H2O + 13-methyl-trans-tetra-dec-2-enoyl-ACP | cytosol | 4.2.1.0 | - | -
13-methyl-trans-tetra-dec-2-enoyl-ACP:NADP+ oxidoreductase (A-specific) | NADPH + H+ + 13-methyl-trans-tetra-dec-2-enoyl-ACP => NADP + 13-methyl-tetra-decanoyl-ACP | cytosol | 1.3.1.0 | - | -
13-methyl-tetra-decanoyl-ACP:malonyl-[acyl-carrier-protein] C-acyltransferase (decarboxylating) | Malonyl-acyl-carrierprotein- + 13-methyl-tetra-decanoyl-ACP => CO2 + ACP + 15-methyl-3-oxo-hexa-decanoyl-ACP | cytosol | 2.3.1.0 | - | -
15-methyl-3-oxo-hexa-decanoyl-ACP:NADP+ oxidoreductase | NADPH + H+ + 15-methyl-3-oxo-hexa-decanoyl-ACP <=> NADP + 15-methyl-3-hydroxy-hexa-decanoyl-ACP | cytosol | 1.1.1.0 | SCHRY_RS02375 and SCHRY_RS03815 | -
15-methyl-3-hydroxy-hexa-decanoyl-ACP hydro-lyase | 15-methyl-3-hydroxy-hexa-decanoyl-ACP => H2O + 15-methyl-trans-hexa-dec-2-enoyl-ACP | cytosol | 4.2.1.0 | - | -
15-methyl-trans-hexa-dec-2-enoyl-ACP:NADP+ oxidoreductase (A-specific) | NADPH + H+ + 15-methyl-trans-hexa-dec-2-enoyl-ACP => NADP + 15-methyl-hexa-decanoyl-ACP | cytosol | 1.3.1.0 | - | -
15-methyl-hexa-decanoyl-ACP:[acyl-carrier-protein] transferase | CoA + 2 H+ + 15-methyl-hexa-decanoyl-ACP => fa11coa + ACP | cytosol | 2.3.1.0 | - | -
isoheptadecanoyl-glycerol-3-phosphate O-acyltransferase | Glycerol-3-phosphate + fa11coa => CoA + 1-isoheptadecanoyl-sn-glycerol 3-phosphate | cytosol | 2.3.1.15 | SCHRY_RS04240 and SCHRY_RS02600 | -
isoheptadecanoyl-1-acylglycerol-3-phosphate O-acyltransferase | fa11coa + 1-isoheptadecanoyl-sn-glycerol 3-phosphate => CoA + H+ + 1,2-diisoheptadecanoyl-sn-glycerol 3-phosphate | cytosol | 2.3.1.51 | SCHRY_RS01845 | -
4-methyl-3-oxo-hexanoyl-ACP:NADP+ oxidoreductase | NADPH + H+ + 4-methyl-3-oxo-hexanoyl-ACP <=> NADP + 4-methyl-3-hydroxy-hexanoyl-ACP | cytosol | 1.1.1.0 | SCHRY_RS02375 and SCHRY_RS03815 | -
4-methyl-3-hydroxy-hexanoyl-ACP hydro-lyase | 4-methyl-3-hydroxy-hexanoyl-ACP => H2O + 4-methyl-trans-hex-2-enoyl-ACP | cytosol | 4.2.1.0 | - | -
4-methyl-trans-hex-2-enoyl-ACP:NADP+ oxidoreductase (A-specific) | NADPH + H+ + 4-methyl-trans-hex-2-enoyl-ACP => NADP + 4-methyl-hexanoyl-ACP | cytosol | 1.3.1.0 | - | -
4-methyl-hexanoyl-ACP:malonyl-[acyl-carrier-protein] C-acyltransferase (decarboxylating) | Malonyl-acyl-carrierprotein- + 4-methyl-hexanoyl-ACP => CO2 + ACP + 6-methyl-3-oxo-octanoyl-ACP | cytosol | 2.3.1.0 | - | -
6-methyl-3-oxo-octanoyl-ACP:NADP+ oxidoreductase | NADPH + H+ + 6-methyl-3-oxo-octanoyl-ACP <=> NADP + 6-methyl-3-hydroxy-octanoyl-ACP | cytosol | 1.1.1.0 | SCHRY_RS02375 and SCHRY_RS03815 | -
6-methyl-3-hydroxy-octanoyl-ACP hydro-lyase | 6-methyl-3-hydroxy-octanoyl-ACP => H2O + 6-methyl-trans-oct-2-enoyl-ACP | cytosol | 4.2.1.0 | - | -
6-methyl-trans-oct-2-enoyl-ACP:NADP+ oxidoreductase (A-specific) | NADPH + H+ + 6-methyl-trans-oct-2-enoyl-ACP => NADP + 6-methyl-octanoyl-ACP | cytosol | 1.3.1.0 | - | -
6-methyl-octanoyl-ACP:malonyl-[acyl-carrier-protein] C-acyltransferase (decarboxylating) | Malonyl-acyl-carrierprotein- + 6-methyl-octanoyl-ACP => CO2 + ACP + 8-methyl-3-oxo-decanoyl-ACP | cytosol | 2.3.1.0 | - | -
8-methyl-3-oxo-decanoyl-ACP:NADP+ oxidoreductase | NADPH + H+ + 8-methyl-3-oxo-decanoyl-ACP <=> NADP + 8-methyl-3-hydroxy-decanoyl-ACP | cytosol | 1.1.1.0 | SCHRY_RS02375 and SCHRY_RS03815 | -
8-methyl-3-hydroxy-decanoyl-ACP hydro-lyase | 8-methyl-3-hydroxy-decanoyl-ACP => H2O + 8-methyl-trans-dec-2-enoyl-ACP | cytosol | 4.2.1.0 | - | -
8-methyl-trans-dec-2-enoyl-ACP:NADP+ oxidoreductase (A-specific) | NADPH + H+ + 8-methyl-trans-dec-2-enoyl-ACP => NADP + 8-methyl-decanoyl-ACP | cytosol | 1.3.1.0 | - | -
8-methyl-decanoyl-ACP:malonyl-[acyl-carrier-protein] C-acyltransferase (decarboxylating) | Malonyl-acyl-carrierprotein- + 8-methyl-decanoyl-ACP => CO2 + ACP + 10-methyl-3-oxo-dodecanoyl-ACP | cytosol | 2.3.1.0 | - | -
10-methyl-3-oxo-dodecanoyl-ACP:NADP+ oxidoreductase | NADPH + H+ + 10-methyl-3-oxo-dodecanoyl-ACP <=> NADP + 10-methyl-3-hydroxy-dodecanoyl-ACP | cytosol | 1.1.1.0 | SCHRY_RS02375 and SCHRY_RS03815 | -
10-methyl-3-hydroxy-dodecanoyl-ACP hydro-lyase | 10-methyl-3-hydroxy-dodecanoyl-ACP => H2O + 10-methyl-trans-dodec-2-enoyl-ACP | cytosol | 4.2.1.0 | - | -
10-methyl-trans-dodec-2-enoyl-ACP:NADP+ oxidoreductase (A-specific) | NADPH + H+ + 10-methyl-trans-dodec-2-enoyl-ACP => NADP + 10-methyl-dodecanoyl-ACP | cytosol | 1.3.1.0 | - | -
10-methyl-dodecanoyl-ACP:malonyl-[acyl-carrier-protein] C-acyltransferase (decarboxylating) | Malonyl-acyl-carrierprotein- + 10-methyl-dodecanoyl-ACP => CO2 + ACP + 12-methyl-3-oxo-tetra-decanoyl-ACP | cytosol | 2.3.1.0 | - | -
12-methyl-3-oxo-tetra-decanoyl-ACP:NADP+ oxidoreductase | NADPH + H+ + 12-methyl-3-oxo-tetra-decanoyl-ACP <=> NADP + 12-methyl-3-hydroxy-tetra-decanoyl-ACP | cytosol | 1.1.1.0 | SCHRY_RS02375 and SCHRY_RS03815 | -
12-methyl-3-hydroxy-tetra-decanoyl-ACP hydro-lyase | 12-methyl-3-hydroxy-tetra-decanoyl-ACP => H2O + 12-methyl-trans-tetra-dec-2-enoyl-ACP | cytosol | 4.2.1.0 | - | -
12-methyl-trans-tetra-dec-2-enoyl-ACP:NADP+ oxidoreductase (A-specific) | NADPH + H+ + 12-methyl-trans-tetra-dec-2-enoyl-ACP => NADP + 12-methyl-tetra-decanoyl-ACP | cytosol | 1.3.1.0 | - | -
12-methyl-tetra-decanoyl-ACP:malonyl-[acyl-carrier-protein] C-acyltransferase (decarboxylating) | Malonyl-acyl-carrierprotein- + 12-methyl-tetra-decanoyl-ACP => CO2 + ACP + 14-methyl-3-oxo-hexa-decanoyl-ACP | cytosol | 2.3.1.0 | - | -
14-methyl-3-oxo-hexa-decanoyl-ACP:NADP+ oxidoreductase | NADPH + H+ + 14-methyl-3-oxo-hexa-decanoyl-ACP <=> NADP + 14-methyl-3-hydroxy-hexa-decanoyl-ACP | cytosol | 1.1.1.0 | SCHRY_RS02375 and SCHRY_RS03815 | -
14-methyl-3-hydroxy-hexa-decanoyl-ACP hydro-lyase | 14-methyl-3-hydroxy-hexa-decanoyl-ACP => H2O + 14-methyl-trans-hexa-dec-2-enoyl-ACP | cytosol | 4.2.1.0 | - | -
14-methyl-trans-hexa-dec-2-enoyl-ACP:NADP+ oxidoreductase (A-specific) | NADPH + H+ + 14-methyl-trans-hexa-dec-2-enoyl-ACP => NADP + 14-methyl-hexa-decanoyl-ACP | cytosol | 1.3.1.0 | - | -
14-methyl-hexa-decanoyl-ACP:[acyl-carrier-protein] transferase | CoA + 2 H+ + 14-methyl-hexa-decanoyl-ACP => fa12coa + ACP | cytosol | 2.3.1.0 | - | -
anteisoheptadecanoyl-1-acylglycerol-3-phosphate O-acyltransferase | fa12coa + 1-anteisoheptadecanoyl-sn-glycerol 3-phosphate => CoA + H+ + 1,2-dianteisoheptadecanoyl-sn-glycerol 3-phosphate | cytosol | 2.3.1.51 | SCHRY_RS01845 | -
anteisoheptadecanoyl-glycerol-3-phosphate O-acyltransferase | Glycerol-3-phosphate + fa12coa => CoA + 1-anteisoheptadecanoyl-sn-glycerol 3-phosphate | cytosol | 2.3.1.15 | SCHRY_RS04240 and SCHRY_RS02600 | -
L-Arginine,NADPH:oxygen oxidoreductase (nitric-oxide-forming) | 2 H2O + NADP + H+ + 2 Citrulline + 2 NO => NADPH + 3 O2 + 2 L-Arginine | cytosol | 1.14.13.39 | - | -
(S)-2-Aceto-2-hydroxybutanoate pyruvate-lyase (carboxylating) | 2-Oxobutyrate + 2-Hydroxyethyl-ThPP => TPP + 2-Aceto-2-hydroxybutanoate | cytosol | 2.2.1.6 | - | -
ATP:D-arabinose 5-phosphotransferase | ADP + H+ + D-Arabinose5-phosphate => ATP + D-Arabinose | cytosol | 2.7.1.54 | - | -
2-octaprenylphenol hydroxylase | O2 + 2 2-Octaprenylphenol => 2 2-Octaprenyl-6-hydroxyphenol | cytosol | - | - | -
citrate hydroxymutase | Citrate => Isocitrate | cytosol | 4.2.1.3 | - | -
2-octaprenyl-6-methoxyphenol hydroxylase | O2 + 2-Octaprenyl-6-methoxyphenol => H2O + 2-Octaprenyl-6-methoxy-1,4-benzoquinone | cytosol | - | - | -
Allantoin amidohydrolase | Allantoate => H2O + Allantoin | cytosol | 3.5.2.5 | - | -
rxn00050 | 2 Hydantoin-propionate => O2 + 2 H+ + 2 4-Imidazolone-5-propanoate | cytosol | 1.14.13.- | - | -
(3R)-3-Hydroxypalmitoyl-[acyl-carrier-protein] hydro-lyase | H2O + Tetradecenoyl-ACP => HMA | cytosol | - | - | -
rxn12060 | 2 S-Adenosyl-homocysteine + 2 H+ + Theophylline => 2 S-Adenosyl-L-methionine + XAN | cytosol | - | - | -
Spermidine synthase | S-Adenosyl-L-methionine + Putrescine => CO2 + 5-Methylthioadenosine + Spermidine | cytosol | - | - | -
hydrogen peroxide reductase (thioredoxin) | H2O2 + trdrd => 2 H2O + trdox | cytosol | 1.11.1.- | SCHRY_RS04130 | -
acetyl-phosphate ammonia:thioredoxin disulfide oxidoreductase(glycine-forming) | H2O + NH3 + Acetylphosphate + trdox => Phosphate + Glycine + H+ + trdrd | cytosol | 1.21.4.2 | - | -